AGORA2 Helicobacter pylori CPY3281: Methionine and cysteine metabolism
Organism: Helicobacter pylori CPY3281
13 reactions and 13 genes.
Reactions are grouped by the subsystem they have in other AGORA2 strains.

- hydrogen cyanide + 3-mercaptopyruvate -> H+ + Pyruvate + thiocyanate in the cytoplasm. 3-Mercaptopyruvate Sulfurtransferase (EC 2.8.1.2), encoded by OW489_RS00610 or DV60_RS02810 or WP_000376761.1. KEGG R03106; MetaNetX MNXR101422.
- L-Methionine Sulfoxide + Reduced thioredoxin <-> H2O + L-methionine + Oxidized thioredoxin in the cytoplasm. L-methionine-S-oxide reductase, reversible (EC 1.8.4.13, 1.8.4.14), encoded by DV60_RS03835. MetaNetX MNXR83306.
- ATP + H2O + L-methionine -> S-Adenosyl-L-methionine + phosphate + Diphosphate in the cytoplasm. Methionine Adenosyltransferase (EC 2.5.1.6), encoded by DV60_RS03700. Rhea 21083; KEGG R00177; MetaNetX MNXR101407.
- 3 S-Adenosyl-L-methionine <-> 3 5-Methylthioadenosine + 4 H+ + Nicotianamine in the cytoplasm. S-adenosyl-L-methionine:S-adenosyl-L-methionine 3-amino-3-carboxypropyltransferase, encoded by WP_002205368.1.
- O-Acetyl-L-serine + Reduced thioredoxin + thiosulfate(2-) <-> Acetate + L-cysteine + H+ + Sulfite + Oxidized thioredoxin in the cytoplasm. cysteine synthase (Thiosulfate) (EC 2.5.1.47), encoded by WP_002205368.1. MetaNetX MNXR82091.
- L-cysteine + H2O -> Hydrogen sulfide + Ammonium + Pyruvate in the cytoplasm. Cysteine Desulfhydrase (EC 4.4.1.1), encoded by DV60_RS03245 or WP_001242822.1. MetaNetX MNXR82085.
- O-Acetyl-L-serine + Hydrogen sulfide -> Acetate + L-cysteine + H+ in the cytoplasm. cysteine synthase (EC 2.5.1.47), encoded by 992017.3.124_8.peg. MetaNetX MNXR30965.
- 3-mercaptopyruvate + Sulfite -> Pyruvate + thiosulfate(2-) in the cytoplasm. 3-Mercaptopyruvate:Cyanide Sulfurtransferase (EC 2.8.1.2), encoded by WP_000376761.1 or DV60_RS02810 or OW489_RS00610. Rhea 21743; KEGG R03105.
- S-Ribosyl-L-homocysteine -> 4,5-dihydroxy-2,3-pentanedione + L-homocysteine in the cytoplasm. S-ribosylhomocysteine cleavage enzyme (EC 4.4.1.21), encoded by WP_000856645.1 or DV60_RS03250. MetaNetX MNXR4623.
- L-homocysteine + L-serine -> L-cystathionine + H2O in the cytoplasm. Cystathionine Beta-Synthase (EC 4.2.1.22), encoded by 992017.3.124_8.peg. Rhea 10115; KEGG R01290; MetaNetX MNXR97019.
- L-cystathionine + H2O -> 2-Oxobutanoate + L-cysteine + Ammonium in the cytoplasm. Cystathionine G-Lyase (EC 4.4.1.1), encoded by DV60_RS03245. Rhea 14008; KEGG R01001; MetaNetX MNXR97012.
- Acetyl-CoA + L-serine -> O-Acetyl-L-serine + CoA in the cytoplasm. Serine acetyltransferase (EC 2.3.1.30), encoded by 992017.3.1276_1.peg. MetaNetX MNXR4808.
- L-serine -> Ammonium + Pyruvate in the cytoplasm. L-Serine Ammonia-Lyase Ec:4.3.1.17, encoded by DV60_RS03380 and DV60_RS03380. MetaNetX MNXR84190.

Genes: WP_002205368.1, DV60_RS03245, WP_001242822.1, 992017.3.124_8.peg, WP_000376761.1, DV60_RS02810, OW489_RS00610, DV60_RS03700, DV60_RS03835, WP_000856645.1, DV60_RS03250, 992017.3.1276_1.peg, DV60_RS03380